One subsystem of 1354.41 (emmamglass/Bacterial_Pathogens_GENRE_Database), a genome-scale metabolic model of Enterococcus hirae: 4 reactions and 6 genes.
The model file names no subsystems; reactions are grouped by the subsystem or pathway that their identifiers have in BiGG, VMH, KEGG or MetaCyc, so a group may be only a fragment of its pathway.
Gene identifiers with a prefix, such as ehr:EHR_10875, appear to be sequence matches in KEGG and can belong to other species.

reaction | equation | compartment | EC | gene rule | PMID
R06099 | LacCer + H2O <-> alpha-D-Galactose + Glucocerebroside | cytosol | 3.2.1.23 | ehr:EHR_10875 or lrs:PX52LOC_03356 or edu:LIU_09225 | -
Digalactosylceramide galactohydrolase | Digalactosylceramide + H2O <-> Cerebroside + beta D-Galactose | cytosol | 3.2.1.22 | ehr:EHR_10870 | -
Acylneuraminyl hydrolase | 5-acetamido-3,5-dideoxy-D-glycero-beta-D-galacto-non-2-ulopyranosonate + Cerebroside <-> GM4 + H2O | cytosol | 3.2.1.18 | tpyo:X956_00875 | -
Sulfatide sulfohydrolase | Sulfatide + H2O <-> Sulfate + H+ + Cerebroside | cytosol | 3.1.6.1, 3.1.6.8 | vir:X953_15095 | -

Genes: ehr:EHR_10875, lrs:PX52LOC_03356, edu:LIU_09225, ehr:EHR_10870, tpyo:X956_00875, vir:X953_15095

Subsystem: Sphingolipid metabolism